# Chloroalkane and chloroalkene degradation - Synechocystis sp. PCC 6803 PCC-N
KEGG pathway sys00625
Organism: Synechocystis sp. PCC 6803 PCC-N (Prokaryotes > Bacteria > Cyanobacteriota > Synechocystis)
Genes are placed on KEGG's reference pathway by orthology. The organism may not use every step.
Class: Metabolism > Xenobiotics biodegradation and metabolism

## Reactions
* Chloroacetaldehyde => Chloroacetic acid. Chloroacetaldehyde + NAD+ + H2O <=> Chloroacetic acid + NADH + H+ (R05286, EC 1.2.1.3). Catalysed by aldehyde dehydrogenase (NAD+): slr0091 (SYNPCCN_2600).
* trans-3-Chloro-2-propene-1-ol => trans-3-Chloroallyl aldehyde. trans-3-Chloro-2-propene-1-ol + NAD+ <=> trans-3-Chloroallyl aldehyde + NADH + H+ (R05233, EC 1.1.1.1). Catalysed by S-(hydroxymethyl)glutathione dehydrogenase / alcohol dehydrogenase: sll0990 (SYNPCCN_0589).
* trans-3-Chloroallyl aldehyde => trans-3-Chloroacrylic acid. trans-3-Chloroallyl aldehyde + H2O <=> trans-3-Chloroacrylic acid + 2 H+ (R05237, EC 1.2.1.3). Catalysed by aldehyde dehydrogenase (NAD+): slr0091.
* cis-3-Chloro-2-propene-1-ol => cis-3-Chloroallyl aldehyde. cis-3-Chloro-2-propene-1-ol + NAD+ <=> cis-3-Chloroallyl aldehyde + NADH + H+ (R05234, EC 1.1.1.1). Catalysed by S-(hydroxymethyl)glutathione dehydrogenase / alcohol dehydrogenase: sll0990.
* cis-3-Chloroallyl aldehyde => cis-3-Chloroacrylic acid. cis-3-Chloroallyl aldehyde + H2O <=> cis-3-Chloroacrylic acid + 2 H+ (R05238, EC 1.2.1.3). Catalysed by aldehyde dehydrogenase (NAD+): slr0091.
